Metabolic pathways - Prunus mume (Japanese apricot) (part 11 of 12)
KEGG pathway pmum01100
Organism: Prunus mume (Japanese apricot) (Eukaryotes > Plants > Eudicots > Rose family)
Projected from a reference pathway through KEGG orthologs, so not all of it need apply to this organism.

Further reactions
2-Acetyl-1-alkyl-sn-glycero-3-phosphocholine <=> 1-Organyl-2-lyso-sn-glycero-3-phosphocholine. Acetyl-CoA + 1-Organyl-2-lyso-sn-glycero-3-phosphocholine <=> CoA + 2-Acetyl-1-alkyl-sn-glycero-3-phosphocholine (R03437, EC 2.3.1.67). Catalysed by lysophosphatidylcholine acyltransferase / lyso-PAF acetyltransferase: 103320818, 103331941; lysophospholipid acyltransferase: 103337401.
1-Organyl-2-lyso-sn-glycero-3-phosphocholine <=> 1-Radyl-2-acyl-sn-glycero-3-phosphocholine. Acyl-CoA + 1-Organyl-2-lyso-sn-glycero-3-phosphocholine <=> CoA + 1-Radyl-2-acyl-sn-glycero-3-phosphocholine (R03438, EC 2.3.1.23). Catalysed by lysophosphatidylcholine acyltransferase / lyso-PAF acetyltransferase: 103320818, 103331941.
1-Organyl-2-lyso-sn-glycero-3-phosphocholine <=> 1-Radyl-2-acyl-sn-glycero-3-phosphocholine. 1-Radyl-2-acyl-sn-glycero-3-phosphocholine + H2O <=> 1-Organyl-2-lyso-sn-glycero-3-phosphocholine + Carboxylate (R07387, EC 3.1.1.4). Catalysed by secretory phospholipase A2: PLA2-ALPHA; TAG lipase / steryl ester hydrolase / phospholipase A2 / LPA acyltransferase: SDP1.
1,2-Diacyl-sn-glycerol <=> Phosphatidate. ATP + 1,2-Diacyl-sn-glycerol <=> ADP + Phosphatidate (R02240, EC 2.7.1.107). Catalysed by diacylglycerol kinase (ATP): 103323326, 103326288, 103327175, 103328917, DGK5 (103329503), 103338598.
1,2-Diacyl-3-beta-D-galactosyl-sn-glycerol <=> 1,2-Diacyl-sn-glycerol. UDP-alpha-D-galactose + 1,2-Diacyl-sn-glycerol <=> UDP + 1,2-Diacyl-3-beta-D-galactosyl-sn-glycerol (R02691, EC 2.4.1.46). Catalysed by 1,2-diacylglycerol 3-beta-galactosyltransferase: MGD1 (103320709), MGD2 (103341171).
1,2-Diacyl-sn-glycerol <=> Triacylglycerol. Phospholipid + 1,2-Diacyl-sn-glycerol <=> Lysophospholipid + Triacylglycerol (R05333, EC 2.3.1.158). Catalysed by phospholipid:diacylglycerol acyltransferase: LOC103326545 (103326545), PDAT (103340552).
1,2-Diacyl-3-beta-D-galactosyl-sn-glycerol <=> Digalactosyl-diacylglycerol. 1,2-Diacyl-3-beta-D-galactosyl-sn-glycerol + UDP-alpha-D-galactose <=> Digalactosyl-diacylglycerol + UDP (R04469, EC 2.4.1.241). Catalysed by digalactosyldiacylglycerol synthase: DGD2 (103331870), DGD1 (103339533).
1,2-Diacyl-3-beta-D-galactosyl-sn-glycerol <=> 1,2-Diacyl-3-O-[beta-D-galactosyl-(1->6)-beta-D-galactosyl]-sn-glycerol. 2 1,2-Diacyl-3-beta-D-galactosyl-sn-glycerol <=> 1,2-Diacyl-3-O-[beta-D-galactosyl-(1->6)-beta-D-galactosyl]-sn-glycerol + 1,2-Diacyl-sn-glycerol (R04472, EC 2.4.1.184). Catalysed by galactolipid galactosyltransferase: SFR2 (103323223).
(6E)-8-Hydroxygeraniol <=> (6E)-8-Oxogeranial. (6E)-8-Hydroxygeraniol + 2 NADP+ <=> (6E)-8-Oxogeranial + 2 NADPH + 2 H+ (R08499, EC 1.1.1.324). Catalysed by 8-hydroxygeraniol dehydrogenase: 103335223, 103335236, 103335246, 103335256, 103335267, 103335277, 103335288, 103335298, 103335314, 103335323.
delta-Carotene <=> epsilon-Carotene (R07840, EC 5.5.1.18). Catalysed by lycopene epsilon-cyclase: LUT2, 107880066.
3-(Methylthio)propanoate <=> 1,2-Dihydroxy-5-(methylthio)pent-1-en-3-one. 1,2-Dihydroxy-5-(methylthio)pent-1-en-3-one + Oxygen <=> 3-(Methylthio)propanoate + Formate + CO (R07363, EC 1.13.11.53). Catalysed by 1,2-dihydroxy-3-keto-5-methylthiopentene dioxygenase: 103323990, ARD4.
Phytic acid <=> 1-Diphosinositol pentakisphosphate. ATP + Phytic acid <=> ADP + 1-Diphosinositol pentakisphosphate (R05799, EC 2.7.4.24). Catalysed by inositol-hexakisphosphate/diphosphoinositol-pentakisphosphate 1-kinase: 103329961.
5-PP-InsP5 <=> 1D-myo-Inositol 1,5-bis(diphosphate) 2,3,4,6-tetrakisphosphate. ATP + 5-PP-InsP5 <=> ADP + 1D-myo-Inositol 1,5-bis(diphosphate) 2,3,4,6-tetrakisphosphate (R08964, EC 2.7.4.24). Catalysed by inositol-hexakisphosphate/diphosphoinositol-pentakisphosphate 1-kinase: 103329961.
Pelargonidin <=> Pelargonidin 3-O-glucoside + UDP. Pelargonidin + UDP-glucose <=> Pelargonidin 3-O-glucoside + UDP (R06534, EC 2.4.1.115). Catalysed by anthocyanidin 3-O-glucosyltransferase: 103323505, 103333513.
Lactosylceramide <=> Globotriaosylceramide. H2O + Globotriaosylceramide <=> D-Galactose + Lactosylceramide (R05961, EC 3.2.1.22). Catalysed by alpha-galactosidase: LOC103321124, LOC103321125, LOC103324675, LOC103332884.
Globotriaosylceramide <=> Globoside. H2O + Globoside <=> N-Acetyl-D-galactosamine + Globotriaosylceramide (R05963, EC 3.2.1.52). Catalysed by hexosaminidase: HEXO2, 103343509, 103343512, 103344183.
Globoside <=> IV4-alpha-Gal-Gb4Cer. UDP-D-galactose + Globoside <=> UDP + IV4-alpha-Gal-Gb4Cer (R11376, EC 2.4.1.228). Catalysed by lactosylceramide 4-alpha-galactosyltransferase: 103324721, 103343036.
NORint <=> NOR2 antigen. UDP-D-galactose + NORint <=> UDP + NOR2 antigen (R11377, EC 2.4.1.228). Catalysed by lactosylceramide 4-alpha-galactosyltransferase: 103324721, 103343036.
GM2 <=> GM1. GM1 + H2O <=> GM2 + D-Galactose (R06010, EC 3.2.1.23). Catalysed by beta-galactosidase: BGAL17.
GM3 <=> GM2. GM2 + H2O <=> GM3 + N-Acetyl-D-galactosamine (R06004, EC 3.2.1.52). Catalysed by hexosaminidase: HEXO2, 103343509, 103343512, 103344183.
Pectate <=> D-Galacturonate. Pectate + H2O <=> D-Galacturonate + Pectate (R01982, EC 3.2.1.15, 3.2.1.67). Catalysed by polygalacturonase: 103319866, 103319867, 103326790, 103326791, 103326925, 103327788, 103329840, QRT2, 103330555, 103330945, 103334431, 103335889, 103339044, 103339154, 103339217, 103339383, 103339472, 103341065, 103341334, 103341336, 103341382, 103341622; galacturan 1,4-alpha-galacturonidase: 103321801, 103322614, 103323064, 103325908, 103326110, 103326487, 103326613, 103329198, 103329199, 103329211, 103329216, 103330530, 103330531, 103330532, 103330533, 103330538, 103330567, 103333992, 103334716, 103343817, 103343818, 103343963.
Pectate <=> 4-(4-Deoxy-alpha-D-gluc-4-enuronosyl)-D-galacturonate. Pectate <=> 4-(4-Deoxy-alpha-D-gluc-4-enuronosyl)-D-galacturonate + Pectate (R02361, EC 4.2.2.2). Catalysed by pectate lyase: LOC103319221 (103319221), LOC103319227 (103319227), LOC103321612 (103321612), LOC103321613 (103321613), LOC103321881 (103321881), LOC103323742 (103323742), LOC103324424 (103324424), 103324426, LOC103329756 (103329756), LOC103329972 (103329972), LOC103332304 (103332304), LOC103332576 (103332576), LOC103334346 (103334346), LOC103337974 (103337974), LOC103338413 (103338413), LOC103338942 (103338942), LOC103339811 (103339811), LOC103340088 (103340088).
Phosphatidylethanolamine <=> Phosphatidate. Phosphatidylethanolamine + H2O <=> Ethanolamine + Phosphatidate (R02051, EC 3.1.4.4). Catalysed by phospholipase D1/2: 103318921, 103319699, 103321189, PLDP1, PLDEPSILON, 103331945, 103337383, PLDDELTA, 103341074, 103341961, 103343749; phospholipase D3/4: LOC103320733.
Phosphatidylethanolamine <=> Phosphatidylserine. Phosphatidylethanolamine + L-Serine <=> Phosphatidylserine + Ethanolamine (R07376, EC 2.7.8.29). Catalysed by phosphatidylserine synthase 2: PSS1 (103341672).
CDP-diacylglycerol <=> Phosphatidylglycerophosphate. CDP-diacylglycerol + sn-Glycerol 3-phosphate <=> CMP + Phosphatidylglycerophosphate (R01801, EC 2.7.8.5). Catalysed by CDP-diacylglycerol---glycerol-3-phosphate 3-phosphatidyltransferase: PGPS2 (103332431).
Phosphatidylglycerophosphate <=> Phosphatidylglycerol. Phosphatidylglycerophosphate + H2O <=> Phosphatidylglycerol + Orthophosphate (R02029, EC 3.1.3.27). Catalysed by phosphatidylglycerophosphatase: 103321541, 103328765, 103342100.
CDP-diacylglycerol + Phosphatidylglycerol <=> Cardiolipin. Phosphatidylglycerol + CDP-diacylglycerol <=> Cardiolipin + CMP (R02030, EC 2.7.8.41). Catalysed by cardiolipin synthase (CMP-forming): CLS (103324558).
D-Glucose 6-phosphate <=> D-Glucose. ATP + D-Glucose <=> ADP + D-Glucose 6-phosphate (R00299, EC 2.7.1.1). Catalysed by hexokinase: HXK3, 103326731, 103327827, HKL3, 103340810.
D-Glucose 6-phosphate <=> D-Fructose 6-phosphate (R00771, EC 5.3.1.9). Catalysed by glucose-6-phosphate isomerase: PGI1, 103320936.
D-Glucose 6-phosphate <=> 1D-myo-Inositol 3-phosphate (R07324, EC 5.5.1.4). Catalysed by myo-inositol-1-phosphate synthase: LOC103332694 (103332694).
Lactosylceramide <=> Glucosylceramide. Lactosylceramide + H2O <=> Glucosylceramide + D-Galactose (R03355, EC 3.2.1.23). Catalysed by beta-galactosidase: 103330829, 103330831; beta-galactosidase: BGAL17.
Lactosylceramide sulfate <=> Gangliotriaosylceramide-II3 sulfate. Gangliotriaosylceramide-II3 sulfate + H2O <=> Lactosylceramide sulfate + N-Acetyl-D-galactosamine (R12963, EC 3.2.1.52). Catalysed by hexosaminidase: HEXO2, 103343509, 103343512, 103344183.
Glutathione <=> Cys-Gly. Glutathione + H2O <=> Cys-Gly + L-Glutamate (R00494, EC 3.4.19.13). Catalysed by gamma-glutamyltranspeptidase / glutathione hydrolase / leukotriene-C4 hydrolase: GGT1 (103333422), GGT4 (103340790).
Cys-Gly <=> Glycine + L-Cysteine. Cys-Gly + H2O <=> L-Cysteine + Glycine (R00899, EC 3.4.11.1, 3.4.11.2). Catalysed by leucyl aminopeptidase: LOC103341269 (103341269); aminopeptidase N: 103337540.
Glutathione <=> (5-L-Glutamyl)-L-amino acid. Glutathione + L-Amino acid <=> Cys-Gly + (5-L-Glutamyl)-L-amino acid (R01262, EC 2.3.2.2). Catalysed by gamma-glutamyltranspeptidase / glutathione hydrolase / leukotriene-C4 hydrolase: GGT1, GGT4.
(5-L-Glutamyl)-L-amino acid <=> 5-Oxoproline. (5-L-Glutamyl)-L-amino acid <=> 5-Oxoproline + L-Amino acid (R03749, EC 4.3.2.9). Catalysed by gamma-glutamylcyclotransferase, plant: 103319845, 103320123.
Glutathione <=> R-S-Glutathione. RX + Glutathione <=> Halide + R-S-Glutathione (R03522, EC 2.5.1.18). Catalysed by glutathione S-transferase: 103319593, 103321185, 103321653, 103321654, 103321685, 103322519, 103323820, 103323821, 103323823, 103323824, 103323825, 103323826, 103323827, 103324090, 103325843, 103325846, 103325847, 103325849, 103325850, 103325852, 103325853, 103325854, 103325855, 103325857, 103325859, 103327357, 103327367, 103328720, 103328933, 103328934, 103328935, 103331300, 103331304, 103331319, 103332432, 103333892, 103333893, 103333896, 103334366, 103334367, 103334369, 103334370, 103334373, 103336691, GSTT1 (103337474), 103338518, 103338519, 103338520, 103338521, 103338528, 103338530, 103338631, 103338640, 103338648, 103338733, 103338736, 103339277, 103340362, 103342464, 107881404; glutathione dehydrogenase/transferase: DHAR3, 103332585.
R-S-Glutathione <=> R-S-Cysteinylglycine. R-S-Glutathione + H2O <=> R-S-Cysteinylglycine + L-Glutamate (R03916, EC 2.3.2.2). Catalysed by gamma-glutamyltranspeptidase / glutathione hydrolase / leukotriene-C4 hydrolase: GGT1, GGT4.
R-S-Cysteinylglycine <=> S-Substituted L-cysteine. R-S-Cysteinylglycine + H2O <=> S-Substituted L-cysteine + Glycine (R04951, EC 3.4.11.1, 3.4.11.2). Catalysed by leucyl aminopeptidase: LOC103341269; aminopeptidase N: 103337540.
Glutathione disulfide <=> Glutathione. 2 Glutathione + NADP+ <=> Glutathione disulfide + NADPH + H+ (R00115, EC 1.8.1.7). Catalysed by glutathione reductase (NADPH): LOC103324330 (103324330), GR (103334247).
Glutathione disulfide <=> Glutathione. Hydrogen peroxide + 2 Glutathione <=> Glutathione disulfide + 2 H2O (R00274, EC 1.11.1.9). Catalysed by glutathione peroxidase: GPX7 (103320720), 103322444, 103337467, 103337468, 103337469, GPX5 (107881476).
Glutathione disulfide <=> Glutathione. 2 Glutathione + ROOH <=> Glutathione disulfide + H2O + ROH (R12578, EC 1.11.1.27). Catalysed by peroxiredoxin 6: PER1.
Paragloboside <=> IV4Gala-nLc4-Cer. UDP-D-galactose + Paragloboside <=> UDP + IV4Gala-nLc4-Cer (R11375, EC 2.4.1.228). Catalysed by lactosylceramide 4-alpha-galactosyltransferase: 103324721, 103343036.
Dolichyl diphosphate <=> Dolichyl phosphate. Dolichyl diphosphate + H2O <=> Dolichyl phosphate + Orthophosphate (R01004, EC 3.6.1.43). Catalysed by dolichyldiphosphatase: LPPGAMMA (103337894).
Peptide <=> L-Proline. Peptide + H2O <=> L-Proline + Peptide (R00135, EC 3.4.11.5). Catalysed by proline iminopeptidase: PIP (103334963).
Pyridoxal <=> Pyridoxal phosphate. Pyridoxal phosphate + H2O <=> Pyridoxal + Orthophosphate (R00173, EC 3.1.3.74). Catalysed by pyridoxal phosphate phosphatase PHOSPHO2: 103320541, 103327727, 103327728, 103340755.
P1,P3-Bis(5'-adenosyl) triphosphate <=> ADP. P1,P3-Bis(5'-adenosyl) triphosphate + H2O <=> ADP + AMP (R00187, EC 3.6.1.29). Catalysed by bis(5'-adenosyl)-triphosphatase: FHIT (103318568).
L-Asparagine <=> L-Aspartate. L-Asparagine + H2O <=> L-Aspartate + Ammonia (R00485, EC 3.5.1.1). Catalysed by L-asparaginase / beta-aspartyl-peptidase: ASPGB1 (103320375), 103338587, ASPGA1 (103338632).
Formamide <=> Ammonia. Formamide + H2O <=> Formate + Ammonia (R00524, EC 3.5.1.49). Catalysed by formamidase: 103336793.
L-Asparagine <=> L-Aspartate. ATP + L-Aspartate + L-Glutamine + H2O <=> AMP + Diphosphate + L-Asparagine + L-Glutamate (R00578, EC 6.3.5.4). Catalysed by asparagine synthase (glutamine-hydrolysing): 103321188, 103332963.
ITP <=> IDP. ITP + H2O <=> IDP + Orthophosphate (R00719, EC 3.6.1.5). Catalysed by apyrase: 103321577, 103330264; apyrase: 103338956.
IDP <=> IMP. IDP + H2O <=> IMP + Orthophosphate (R00961, EC 3.6.1.5). Catalysed by apyrase: 103321577, 103330264; apyrase: 103338956.
ITP <=> IMP. ITP + H2O <=> IMP + Diphosphate (R00720, EC 3.6.1.66). Catalysed by XTP/dITP diphosphohydrolase: 103323740.
ITP <=> IDP. ATP + IDP <=> ADP + ITP (R00722, EC 2.7.4.6). Catalysed by nucleoside-diphosphate kinase: NDPK1, NDPK2.
Ethanol <=> Acetaldehyde. Ethanol + NADP+ <=> Acetaldehyde + NADPH + H+ (R00746, EC 1.1.1.2). Catalysed by alcohol dehydrogenase (NADP+): 103321033, 103338880, 103338899, 103338909, 103338920.
Ethanol <=> Acetaldehyde. Ethanol + NAD+ <=> Acetaldehyde + NADH + H+ (R00754, EC 1.1.1.1). Catalysed by alcohol dehydrogenase: LOC103337876, LOC103338849; S-(hydroxymethyl)glutathione dehydrogenase / alcohol dehydrogenase: 103321166, 103333739, HOT5; alcohol dehydrogenase class-P: LOC103337876, LOC103338849, LOC103334349, 103334541, LOC103336424, ADH1, LOC103336428, LOC103336466.
2-(alpha-Hydroxyethyl)thiamine diphosphate <=> Acetaldehyde. Acetaldehyde + Thiamin diphosphate <=> 2-(alpha-Hydroxyethyl)thiamine diphosphate (R00755, EC 4.1.1.1). Catalysed by pyruvate decarboxylase: 103321260, 103324867, 103341571, 103342233.
Sucrose 6'-phosphate <=> UDP-glucose. UDP-glucose + D-Fructose 6-phosphate <=> UDP + Sucrose 6'-phosphate (R00766, EC 2.4.1.14). Catalysed by sucrose-phosphate synthase: LOC103319718 (103319718), SPS3F (103322685), ATSPS4F (103336553), SPS1F (103341128).
D-Sorbitol <=> D-Fructose. D-Sorbitol + NAD+ <=> D-Fructose + NADH + H+ (R00875, EC 1.1.1.14). Catalysed by L-iditol 2-dehydrogenase: 103333266, 103335104, 103335137.
Dolichyl phosphate D-mannose <=> GDP-mannose + Dolichyl phosphate. GDP-mannose + Dolichyl phosphate <=> GDP + Dolichyl phosphate D-mannose (R01009, EC 2.4.1.83). Catalysed by dolichol phosphate-mannose biosynthesis regulatory protein: DPMS2; dolichol-phosphate mannosyltransferase subunit 3: DPMS3 (103334279).
D-Ribose <=> D-Ribose 5-phosphate. ATP + D-Ribose <=> ADP + D-Ribose 5-phosphate (R01051, EC 2.7.1.15). Catalysed by ribokinase: 103325947.
ADP-ribose <=> D-Ribose 5-phosphate. ADP-ribose + H2O <=> AMP + D-Ribose 5-phosphate (R01054, EC 3.6.1.13, 3.6.1.53). Catalysed by manganese-dependent ADP-ribose/CDP-alcohol diphosphatase: 103337949; ADP-ribose/FAD diphosphatase: NUDX23.
L-Asparagine <=> 3-Cyano-L-alanine. L-Asparagine <=> 3-Cyano-L-alanine + H2O (R01267, EC 3.5.5.4, 4.2.1.65). Catalysed by beta-cyano-L-alanine hydratase/nitrilase: NIT4, 103341728.
Nicotinamide-beta-riboside <=> Nicotinamide. Nicotinamide-beta-riboside + H2O <=> Nicotinamide + D-Ribose (R01273, EC 3.2.2.3). Catalysed by uridine nucleosidase: URH1, URH2.
2-Oxosuccinamate <=> Oxaloacetate. 2-Oxosuccinamate + H2O <=> Oxaloacetate + Ammonia (R00348, EC 3.5.1.3). Catalysed by omega-amidase: 103320621, 103327785.
Acyl-[acyl-carrier protein] <=> trans-2,3-Dehydroacyl-[acyl-carrier protein]. Acyl-[acyl-carrier protein] + NADP+ <=> trans-2,3-Dehydroacyl-[acyl-carrier protein] + NADPH + H+ (R01404, EC 1.3.1.10, 1.3.1.-). Catalysed by enoyl-[acyl-carrier protein] reductase I: 103339423, 103341841; mitochondrial enoyl-[acyl-carrier protein] reductase / trans-2-enoyl-CoA reductase: 103322361.
1,4-beta-D-Xylan <=> D-Xylose. D-Xylose + 1,4-beta-D-Xylan <=> 1,4-beta-D-Xylan + H2O (R01433, EC 3.2.1.37). Catalysed by xylan 1,4-beta-xylosidase: 103319154, 103335098, 103344088.
D-Xylose <=> D-Xylulose (R01432, EC 5.3.1.5). Catalysed by xylose isomerase: 103323455.
alpha-D-Xylose 1-phosphate <=> UDP-D-xylose. UTP + alpha-D-Xylose 1-phosphate <=> Diphosphate + UDP-D-xylose (R01471, EC 2.7.7.64). Catalysed by UDP-sugar pyrophosphorylase: USP.
Deoxycytidine <=> dCMP. dCMP + H2O <=> Deoxycytidine + Orthophosphate (R01664, EC 3.1.3.5, 3.1.3.89). Catalysed by 5'/3'-nucleotidase: 103324062, 103327688, 103340703; 5'-deoxynucleotidase: 103323362, 103341396.
Butanoic acid <=> Butanoyl-CoA. ATP + Butanoic acid + CoA <=> AMP + Diphosphate + Butanoyl-CoA (R01176, EC 6.2.1.2). Catalysed by acetate/butyrate---CoA ligase: AAE7.
Pyridoxal <=> Pyridoxine. Pyridoxine + NADP+ <=> Pyridoxal + NADPH + H+ (R01708, EC 1.1.1.65). Catalysed by pyridoxine 4-dehydrogenase: PLR1 (103333588).
Pyridoxal <=> Pyridoxamine. Pyridoxamine + H2O + Oxygen <=> Pyridoxal + Ammonia + Hydrogen peroxide (R01710, EC 1.4.3.5). Catalysed by pyridoxamine 5'-phosphate oxidase: 103332181.
Pyridoxal <=> Pyridoxine. Pyridoxine + Oxygen <=> Pyridoxal + Hydrogen peroxide (R01711, EC 1.4.3.5). Catalysed by pyridoxamine 5'-phosphate oxidase: 103332181.
(R)-S-Lactoylglutathione <=> (R)-Lactate. (R)-S-Lactoylglutathione + H2O <=> Glutathione + (R)-Lactate (R01736, EC 3.1.2.6). Catalysed by hydroxyacylglutathione hydrolase: 103322300, GLY2 (103333166), 103344391.
ADP-ribose <=> alpha-D-Ribose 1-phosphate. ADP-ribose + H2O <=> alpha-D-Ribose 1-phosphate + AMP (R01885, EC 3.6.1.21). Catalysed by ADP-sugar diphosphatase: NUDX14.
D-Glucosamine <=> D-Glucosamine 6-phosphate. ATP + D-Glucosamine <=> ADP + D-Glucosamine 6-phosphate (R01961, EC 2.7.1.1). Catalysed by hexokinase: HXK3, 103326731, 103327827, HKL3, 103340810.
O-Acetyl-L-homoserine <=> L-Homocysteine. O-Acetyl-L-homoserine + Thiosulfate + Thioredoxin + H+ <=> L-Homocysteine + Sulfite + Thioredoxin disulfide + Acetate (R02026). Catalysed by cystathionine gamma-synthase: MTO1.
Imidazole-4-acetaldehyde <=> Imidazole-4-acetate. Imidazole-4-acetaldehyde + NAD+ + H2O <=> Imidazole-4-acetate + NADH + H+ (R04065, EC 1.2.1.3). Catalysed by aldehyde dehydrogenase (NAD+): 103319801, 103321739, ALDH22A1, 103327081, 103327096, ALDH2B4, ALDH3F1; aldehyde dehydrogenase family 7 member A1: ALDH7B4.
5alpha-Pregnane-3,20-dione <=> Progesterone. 5alpha-Pregnane-3,20-dione + NADP+ <=> Progesterone + NADPH + H+ (R02208, EC 1.3.1.22). Catalysed by 3-oxo-5-alpha-steroid 4-dehydrogenase 3 / polyprenol reductase: 103335594.
Arachidonate <=> Phosphatidylcholine. Phosphatidylcholine + H2O <=> 1-Acyl-sn-glycero-3-phosphocholine + Arachidonate (R01317, EC 3.1.1.4). Catalysed by secretory phospholipase A2: PLA2-ALPHA; TAG lipase / steryl ester hydrolase / phospholipase A2 / LPA acyltransferase: SDP1.
Nicotinamide-beta-riboside <=> Nicotinamide D-ribonucleotide. Nicotinamide D-ribonucleotide + H2O <=> Nicotinamide-beta-riboside + Orthophosphate (R02323, EC 3.1.3.5, 3.1.3.-). Catalysed by 5'/3'-nucleotidase: 103324062, 103327688, 103340703; pyrimidine and pyridine-specific 5'-nucleotidase: 103327242.
Nicotinamide D-ribonucleotide <=> NAD+. NAD+ + H2O <=> AMP + Nicotinamide D-ribonucleotide (R00103, EC 3.6.1.22, 3.6.1.9). Catalysed by ectonucleotide pyrophosphatase/phosphodiesterase family member 1/3: LOC103340741; NAD+ diphosphatase: NUDX19.
Nicotinamide D-ribonucleotide <=> NAD+. ATP + Nicotinamide D-ribonucleotide <=> Diphosphate + NAD+ (R00137, EC 2.7.7.1, 2.7.7.18). Catalysed by nicotinamide mononucleotide adenylyltransferase: 103328651.
Deoxycytidine <=> Deoxyuridine. Deoxycytidine + H2O <=> Deoxyuridine + Ammonia (R02485, EC 3.5.4.5). Catalysed by cytidine deaminase: 103340745.
Deoxyuridine <=> dUMP. ATP + Deoxyuridine <=> ADP + dUMP (R02099, EC 2.7.1.21). Catalysed by thymidine kinase: 103326968, TK1A.
Deoxyuridine <=> dUMP. dUMP + H2O <=> Deoxyuridine + Orthophosphate (R02102, EC 3.1.3.5, 3.1.3.89). Catalysed by 5'/3'-nucleotidase: 103324062, 103327688, 103340703; 5'-deoxynucleotidase: 103323362, 103341396.
Cinnamaldehyde <=> Cinnamoyl-CoA. Cinnamaldehyde + CoA + NADP+ <=> Cinnamoyl-CoA + NADPH + H+ (R02506, EC 1.2.1.44). Catalysed by cinnamoyl-CoA reductase: 103326866, 103328170, 103328171, 103328172, 103328195, 103330655.
Cinnamoyl-CoA <=> trans-Cinnamate. ATP + trans-Cinnamate + CoA <=> AMP + Diphosphate + Cinnamoyl-CoA (R02255, EC 6.2.1.12). Catalysed by 4-coumarate--CoA ligase: 103321980, ACOS5, 103323519, 103325926, 103328252, 103333496, 103334989, 103337976, 103338036, 103339665, 103339831.
(R)-S-Lactoylglutathione <=> Methylglyoxal. (R)-S-Lactoylglutathione <=> Glutathione + Methylglyoxal (R02530, EC 4.4.1.5). Catalysed by lactoylglutathione lyase: 103320204, GLX1 (103324548), 103325935, 103326435, 103326436, 103326437, 103340876.
Prostaglandin F2alpha <=> Prostaglandin E2. Prostaglandin F2alpha + NADP+ <=> Prostaglandin E2 + NADPH + H+ (R02581, EC 1.1.1.184, 1.1.1.189). Catalysed by carbonyl reductase 1: 103323393, 103344208.
Prostaglandin E2 <=> Prostaglandin H2. Prostaglandin H2 <=> Prostaglandin E2 (R02265, EC 5.3.99.3). Catalysed by microsomal prostaglandin-E synthase 2: 103321222, 103338692.
N-Trimethyl-2-aminoethylphosphonate <=> CMP-N-trimethyl-2-aminoethylphosphonate. CTP + N-Trimethyl-2-aminoethylphosphonate <=> Diphosphate + CMP-N-trimethyl-2-aminoethylphosphonate (R02590, EC 2.7.7.15). Catalysed by choline-phosphate cytidylyltransferase: 103325494, 103328996.
beta-D-Fructose 2,6-bisphosphate <=> beta-D-Fructose 6-phosphate. beta-D-Fructose 2,6-bisphosphate + H2O <=> beta-D-Fructose 6-phosphate + Orthophosphate (R02731, EC 3.1.3.46). Catalysed by 6-phosphofructo-2-kinase / fructose-2,6-biphosphatase 3: F2KP (103321282).
beta-D-Fructose 6-phosphate <=> alpha-D-Glucose 6-phosphate. alpha-D-Glucose 6-phosphate <=> beta-D-Fructose 6-phosphate (R02740, EC 5.3.1.9). Catalysed by glucose-6-phosphate isomerase: PGI1, 103320936.
2-Deoxy-D-ribose 5-phosphate <=> Deoxyribose. 2-Deoxy-D-ribose 5-phosphate + ADP <=> Deoxyribose + ATP (R02750, EC 2.7.1.15). Catalysed by ribokinase: 103325947.
3-Oxoacyl-[acyl-carrier protein] <=> (3R)-3-Hydroxyacyl-[acyl-carrier protein]. (3R)-3-Hydroxyacyl-[acyl-carrier protein] + NADP+ <=> 3-Oxoacyl-[acyl-carrier protein] + NADPH + H+ (R02767, EC 1.1.1.100). Catalysed by 3-oxoacyl-[acyl-carrier protein] reductase: 103321971, 103327290, 103336023, 103336088, 103338216.
(3R)-3-Hydroxyacyl-[acyl-carrier protein] <=> trans-2,3-Dehydroacyl-[acyl-carrier protein]. (3R)-3-Hydroxyacyl-[acyl-carrier protein] <=> trans-2,3-Dehydroacyl-[acyl-carrier protein] + H2O (R10208, EC 4.2.1.59). Catalysed by 3-hydroxyacyl-[acyl-carrier-protein] dehydratase: 103319171.
UDPMurNAc(oyl-L-Ala-D-gamma-Glu-L-Lys-D-Ala-D-Ala) <=> MurAc(oyl-L-Ala-D-gamma-Glu-L-Lys-D-Ala-D-Ala)-diphospho-undecaprenol. UDPMurNAc(oyl-L-Ala-D-gamma-Glu-L-Lys-D-Ala-D-Ala) + di-trans,poly-cis-Undecaprenyl phosphate <=> UMP + MurAc(oyl-L-Ala-D-gamma-Glu-L-Lys-D-Ala-D-Ala)-diphospho-undecaprenol (R05629, EC 2.7.8.13). Catalysed by phospho-N-acetylmuramoyl-pentapeptide-transferase: TRANS11.
MurAc(oyl-L-Ala-D-gamma-Glu-L-Lys-D-Ala-D-Ala)-diphospho-undecaprenol <=> Undecaprenyl-diphospho-N-acetylmuramoyl-(N-acetylglucosamine)-L-alanyl-gamma-D-glutamyl-L-lysyl-D-alanyl-D-alanine. MurAc(oyl-L-Ala-D-gamma-Glu-L-Lys-D-Ala-D-Ala)-diphospho-undecaprenol + UDP-N-acetyl-alpha-D-glucosamine <=> Undecaprenyl-diphospho-N-acetylmuramoyl-(N-acetylglucosamine)-L-alanyl-gamma-D-glutamyl-L-lysyl-D-alanyl-D-alanine + UDP (R05662, EC 2.4.1.227). Catalysed by UDP-N-acetylglucosamine--N-acetylmuramyl-(pentapeptide) pyrophosphoryl-undecaprenol N-acetylglucosamine transferase: 103338756.
XTP <=> Xanthosine 5'-phosphate. XTP + H2O <=> Xanthosine 5'-phosphate + Diphosphate (R02720, EC 3.6.1.66). Catalysed by XTP/dITP diphosphohydrolase: 103323740.
Tropine <=> Tropinone. Tropine + NADP+ <=> Tropinone + NADPH + H+ (R02832, EC 1.1.1.206). Catalysed by tropinone reductase I: 103321879, 103321889, 103321898, 103321919, 103321930, 103321940, 103321951, 103323540, 103332520, 103340782.
Pantetheine <=> Pantetheine 4'-phosphate. ATP + Pantetheine <=> ADP + Pantetheine 4'-phosphate (R02971, EC 2.7.1.33). Catalysed by type II pantothenate kinase: PANK1.
Leukotriene B4 <=> Leukotriene A4. Leukotriene A4 + H2O <=> Leukotriene B4 (R03057, EC 3.3.2.6). Catalysed by leukotriene-A4 hydrolase: LOC103332425 (103332425).
3-Mercaptolactate <=> Mercaptopyruvate. 3-Mercaptolactate + NAD+ <=> Mercaptopyruvate + NADH + H+ (R03104, EC 1.1.1.27). Catalysed by L-lactate dehydrogenase: 103321348, 103337187.
Kaempferol <=> Dihydrokaempferol. Dihydrokaempferol + 2-Oxoglutarate + Oxygen <=> Kaempferol + Succinate + CO2 + H2O (R03126, EC 1.14.20.6). Catalysed by flavonol synthase: 103326444, 103332906, 103332909, 103332910.
O-Acetyl-L-homoserine <=> L-Cystathionine. O-Acetyl-L-homoserine + L-Cysteine <=> L-Cystathionine + Acetate (R03217, EC 2.5.1.48). Catalysed by cystathionine gamma-synthase: MTO1.
4-Trimethylammoniobutanal <=> 4-Trimethylammoniobutanoate. 4-Trimethylammoniobutanal + NAD+ + H2O <=> 4-Trimethylammoniobutanoate + NADH + H+ (R03283, EC 1.2.1.3). Catalysed by aldehyde dehydrogenase (NAD+): 103319801, 103321739, ALDH22A1, 103327081, 103327096, ALDH2B4, ALDH3F1; aldehyde dehydrogenase family 7 member A1: ALDH7B4.
1D-myo-Inositol 3,4,5,6-tetrakisphosphate <=> 1D-myo-Inositol 1,3,4,5,6-pentakisphosphate. ATP + 1D-myo-Inositol 3,4,5,6-tetrakisphosphate <=> ADP + 1D-myo-Inositol 1,3,4,5,6-pentakisphosphate (R03479, EC 2.7.1.134). Catalysed by inositol-1,3,4-trisphosphate 5/6-kinase / inositol-tetrakisphosphate 1-kinase: LOC103319395, 103333485, LOC103335030, LOC103336869.
2-Hydroxyglutarate <=> 2-Oxoglutarate. 2-Hydroxyglutarate + FAD <=> 2-Oxoglutarate + FADH2 (R03534, EC 1.1.99.2). Catalysed by 2-hydroxyglutarate dehydrogenase: 103339099.
3'-AMP <=> Adenosine. 3'-AMP + H2O <=> Adenosine + Orthophosphate (R01562, EC 3.1.3.6). Catalysed by 5'/3'-nucleotidase: 103324062, 103327688, 103340703.
3'-UMP <=> Uridine. 3'-UMP + H2O <=> Uridine + Orthophosphate (R01877, EC 3.1.3.6). Catalysed by 5'/3'-nucleotidase: 103324062, 103327688, 103340703.
Cyanate <=> Carbamate. Cyanate + H+ + HCO3- <=> CO2 + Carbamate (R03546, EC 4.2.1.104). Catalysed by cyanate lyase: CYN (103323911).
Carbamate <=> Carbamoyl phosphate. ATP + Carbamate <=> ADP + Carbamoyl phosphate (R01395, EC 6.3.5.5). Catalysed by carbamoyl-phosphate synthase large subunit: CARB; carbamoyl-phosphate synthase small subunit: 103332037, 103341837.
L-Selenocysteine <=> L-Alanine + Hydrogen selenide. L-Selenocysteine + Reduced acceptor <=> Hydrogen selenide + L-Alanine + Acceptor (R03599, EC 4.4.1.16). Catalysed by cysteine desulfurase / selenocysteine lyase: CPNIFS (103319095).
(9Z,11E)-(13S)-13-Hydroperoxyoctadeca-9,11-dienoic acid <=> Linoleate. Linoleate + Oxygen <=> (9Z,11E)-(13S)-13-Hydroperoxyoctadeca-9,11-dienoic acid (R03626, EC 1.13.11.12). Catalysed by lipoxygenase: LOX6, 103324771, LOX4, 103330513, 103330561, 103330562, 103334687, 103341815.
Linoleate <=> Phosphatidylcholine. Phosphatidylcholine + H2O <=> 1-Acyl-sn-glycero-3-phosphocholine + Linoleate (R07064, EC 3.1.1.4). Catalysed by secretory phospholipase A2: PLA2-ALPHA; TAG lipase / steryl ester hydrolase / phospholipase A2 / LPA acyltransferase: SDP1.
Glutaminyl-tRNA <=> L-Glutamine. ATP + L-Glutamine + tRNA(Gln) <=> AMP + Diphosphate + Glutaminyl-tRNA (R03652, EC 6.1.1.18). Catalysed by glutaminyl-tRNA synthetase: 103341503.
Aminoacetone <=> Methylglyoxal. Aminoacetone + H2O + Oxygen <=> Methylglyoxal + Ammonia + Hydrogen peroxide (R02529, EC 1.4.3.21). Catalysed by primary-amine oxidase: LOC103321853, LOC103324275, AO1, LOC103337259, LOC103337929.
Phylloquinone <=> Phylloquinol. Phylloquinone + NADH + H+ <=> Phylloquinol + NAD+ (R03816, EC 1.6.5.2). Catalysed by NAD(P)H dehydrogenase (quinone): 103320645, 103324602, FQR1, 103335550, 103340047.
Tryparedoxin <=> Tryparedoxin disulfide. 2'-Deoxyribonucleoside diphosphate + Tryparedoxin disulfide + H2O <=> Ribonucleoside diphosphate + Tryparedoxin (R08363, EC 1.17.4.1). Catalysed by ribonucleoside-diphosphate reductase subunit M1: RNR1, 103336241; ribonucleoside-diphosphate reductase subunit M2: RNR2A, TSO2.
Protein lysine <=> Protein N6-methyl-L-lysine. Protein lysine + S-Adenosyl-L-methionine <=> Protein N6-methyl-L-lysine + S-Adenosyl-L-homocysteine (R03875, EC 2.1.1.354, 2.1.1.355, 2.1.1.356, 2.1.1.357, 2.1.1.368, 2.1.1.369, 2.1.1.60). Catalysed by [histone H3]-lysine9 N-trimethyltransferase EHMT: 103323790, SUVH4 (103330434), 103337130; [histone H3]-lysine4/36 N-trimethyltransferase SMYD: SDG37 (103332921); [histone H3]-lysine27 N-trimethyltransferase EZH2: SWN (103334006), CLF (103339907); [histone H3]-lysine36 N-dimethyltransferase SETMAR: SDG20 (103342301); calmodulin-lysine N-methyltransferase: 103340215; [histone H3]-lysine4 N-trimethyltransferase ATXR3: SDG2 (103329432); [histone H3]-lysine9 N-dimethyltransferase: LOC103339115 (103339115), LOC103340466 (103340466), LOC103343462 (103343462); [histone H3]-lysine27 N-methyltransferase: ATXR6 (103333608).
Protein N6-methyl-L-lysine <=> Protein N6,N6-dimethyl-L-lysine. S-Adenosyl-L-methionine + Protein N6-methyl-L-lysine <=> S-Adenosyl-L-homocysteine + Protein N6,N6-dimethyl-L-lysine (R04866, EC 2.1.1.354, 2.1.1.355, 2.1.1.356, 2.1.1.357, 2.1.1.368, 2.1.1.60). Catalysed by [histone H3]-lysine9 N-trimethyltransferase EHMT: 103323790, SUVH4, 103337130; [histone H3]-lysine4/36 N-trimethyltransferase SMYD: SDG37; [histone H3]-lysine27 N-trimethyltransferase EZH2: SWN, CLF; [histone H3]-lysine36 N-dimethyltransferase SETMAR: SDG20; calmodulin-lysine N-methyltransferase: 103340215; [histone H3]-lysine4 N-trimethyltransferase ATXR3: SDG2; [histone H3]-lysine9 N-dimethyltransferase: LOC103339115, LOC103340466, LOC103343462.
Protein N6,N6-dimethyl-L-lysine <=> Protein N6,N6,N6-trimethyl-L-lysine. S-Adenosyl-L-methionine + Protein N6,N6-dimethyl-L-lysine <=> S-Adenosyl-L-homocysteine + Protein N6,N6,N6-trimethyl-L-lysine (R04867, EC 2.1.1.354, 2.1.1.355, 2.1.1.356, 2.1.1.60). Catalysed by [histone H3]-lysine9 N-trimethyltransferase EHMT: 103323790, SUVH4, 103337130; [histone H3]-lysine4/36 N-trimethyltransferase SMYD: SDG37; [histone H3]-lysine27 N-trimethyltransferase EZH2: SWN, CLF; calmodulin-lysine N-methyltransferase: 103340215; [histone H3]-lysine4 N-trimethyltransferase ATXR3: SDG2.
Glutaminyl-tRNA <=> L-Glutamyl-tRNA(Gln). Glutaminyl-tRNA + L-Glutamate + Orthophosphate + ADP <=> L-Glutamyl-tRNA(Gln) + L-Glutamine + ATP + H2O (R03905, EC 6.3.5.7). Catalysed by aspartyl-tRNA(Asn)/glutamyl-tRNA(Gln) amidotransferase subunit A: 103328749; aspartyl-tRNA(Asn)/glutamyl-tRNA(Gln) amidotransferase subunit B: GATB (103323792); aspartyl-tRNA(Asn)/glutamyl-tRNA(Gln) amidotransferase subunit C: 103320267.
3'-CMP <=> Cytidine. 3'-CMP + H2O <=> Cytidine + Orthophosphate (R02370, EC 3.1.3.6). Catalysed by 5'/3'-nucleotidase: 103324062, 103327688, 103340703.
